Glyoxylate and dicarboxylate metabolism - Paenibacillus sp. Y412MC10
KEGG pathway gym00630
Organism: Paenibacillus sp. Y412MC10 (Prokaryotes > Bacteria > Bacilli > Paenibacillus)
Genes are placed on KEGG's reference pathway by orthology. The organism may not use every step.
Class: Metabolism > Carbohydrate metabolism

[Glyoxylate cycle (module M00012, partly present)]
Step 1: Acetyl-CoA + Oxaloacetate <=> Citrate. Citrate + CoA <=> Acetyl-CoA + H2O + Oxaloacetate (R00351, EC 2.3.3.5). Catalysed by 2-methylcitrate synthase: GYMC10_4928.
Step 2: Citrate <=> cis-Aconitate. Citrate <=> cis-Aconitate + H2O (R01325, EC 4.2.1.3). Catalysed by aconitate hydratase A / 2-methylisocitrate dehydratase: GYMC10_0866.
Step 3: cis-Aconitate <=> Isocitrate. Isocitrate <=> cis-Aconitate + H2O (R01900, EC 4.2.1.3). Catalysed by aconitate hydratase A / 2-methylisocitrate dehydratase: GYMC10_0866.
Step 4: Isocitrate => Glyoxylate. Reaction R00479. No gene is listed for this step.
Step 5: Acetyl-CoA + Glyoxylate => (S)-Malate. Reaction R00472 or R00473 then R10612. No gene is listed for this step.
Step 6: (S)-Malate <=> Oxaloacetate. (S)-Malate + NAD+ <=> Oxaloacetate + NADH + H+ (R00342, EC 1.1.1.37). Catalysed by malate dehydrogenase: GYMC10_4926.

[Further reactions]
- 2-Phosphoglycolate => Glycolate. 2-Phosphoglycolate + H2O <=> Glycolate + Orthophosphate (R01334, EC 3.1.3.18). Catalysed by phosphoglycolate phosphatase: GYMC10_1612, GYMC10_2255, GYMC10_4951.
- Glycolate + Oxygen <=> Glyoxylate + Hydrogen peroxide (R00475, EC 1.1.3.15). Catalysed by glycolate dehydrogenase FAD-linked subunit: GYMC10_5632; glycolate dehydrogenase iron-sulfur subunit: GYMC10_5631.
- Hydrogen peroxide => Oxygen. 2 Hydrogen peroxide <=> Oxygen + 2 H2O (R00009, EC 1.11.1.6). Catalysed by catalase: GYMC10_3205, GYMC10_3638, GYMC10_5981, GYMC10_6004.
- Glyoxylate + L-Glutamate => 2-Oxoglutarate + Glycine. Glycine + 2-Oxoglutarate <=> Glyoxylate + L-Glutamate (R00372, EC 2.6.1.44, 2.6.1.-). Catalysed by alanine-glyoxylate transaminase / (R)-3-amino-2-methylpropionate-pyruvate transaminase: GYMC10_0624; 2-aminoadipate transaminase: GYMC10_5069.
- Glyoxylate => Glycine. L-Alanine + Glyoxylate <=> Pyruvate + Glycine (R00369, EC 2.6.1.44, 2.6.1.-). Catalysed by alanine-glyoxylate transaminase / (R)-3-amino-2-methylpropionate-pyruvate transaminase: GYMC10_0624; 2-aminoadipate transaminase: GYMC10_5069.
- Glycine => L-Serine. 5,10-Methylenetetrahydrofolate + Glycine + H2O <=> Tetrahydrofolate + L-Serine (R00945, EC 2.1.2.1). Catalysed by glycine hydroxymethyltransferase: GYMC10_5917.
- Glycine => Ammonia. Glycine + Tetrahydrofolate + NAD+ <=> 5,10-Methylenetetrahydrofolate + Ammonia + CO2 + NADH + H+ (R01221, EC 1.4.1.27). Catalysed by glycine cleavage system P protein (glycine dehydrogenase) subunit 1: GYMC10_3645; glycine cleavage system P protein (glycine dehydrogenase) subunit 2: GYMC10_3646; dihydrolipoyl dehydrogenase: GYMC10_2124, GYMC10_2404; glycine cleavage system T protein (aminomethyltransferase): GYMC10_3644; glycine cleavage system H protein: GYMC10_3643.
- Oxalate => Formate. Oxalate <=> Formate + CO2 (R00522, EC 4.1.1.2). Catalysed by oxalate decarboxylase: GYMC10_4696.
- Glycolate => Glyoxylate. Glycolate + Acceptor <=> Glyoxylate + Reduced acceptor (R00476, EC 1.1.99.14). Catalysed by glycolate dehydrogenase FAD-linked subunit: GYMC10_5632; glycolate dehydrogenase iron-sulfur subunit: GYMC10_5631.
- L-Glutamate => L-Glutamine. ATP + L-Glutamate + Ammonia <=> ADP + Orthophosphate + L-Glutamine (R00253, EC 6.3.1.2). Catalysed by glutamine synthetase: GYMC10_2361, GYMC10_5083.
- D-Glycerate => 2-Phospho-D-glycerate. D-Glycerate + ATP <=> 2-Phospho-D-glycerate + ADP (R08572, EC 2.7.1.165). Catalysed by glycerate 2-kinase: GYMC10_6071.
- Acetate => Acetyl-CoA. ATP + Acetate + CoA <=> AMP + Diphosphate + Acetyl-CoA (R00235, EC 6.2.1.1). Catalysed by acetyl-CoA synthetase: GYMC10_1919.
- 4-Hydroxy-2-oxoglutarate <=> Pyruvate + Glyoxylate (R00470, EC 4.1.3.42). Catalysed by 2-dehydro-3-deoxyphosphogluconate aldolase / (4S)-4-hydroxy-2-oxoglutarate aldolase: GYMC10_4826, GYMC10_5049, GYMC10_5576.
- N-Formylderivatives => Formate. 10-Formyltetrahydrofolate + H2O <=> Formate + Tetrahydrofolate (R00944, EC 3.5.1.10). Catalysed by formyltetrahydrofolate deformylase: GYMC10_5223.

[Modules complete in this genome]
- Glycine cleavage system (M00621)
